Methylglyoxal Metabolism in an organism or community that the file does not name
Subsystem of SRR9274671.asm1 (Gibbons-Lab/2021_microbiome_course_data), a genome-scale metabolic model of an organism or community that the file does not name. It holds 4 reactions and 9 genes.
The model file names no subsystems; reactions are grouped by the subsystem or pathway that their identifiers have in BiGG, VMH, KEGG or MetaCyc, so a group may be only a fragment of its pathway.

1. Methylglyoxal synthase (MGSA), EC 4.2.3.3
   Dihydroxyacetone phosphate -> Methylglyoxal + Phosphate  (cytosol)
   Genes: k141_22_14 (can also be spontaneous)

2. Aldose reductase (methylglyoxal) (ALR2), EC 1.1.1.-
   H+ + Methylglyoxal + NADPH -> Acetol cytosol + NADP+  (cytosol)
   Genes: k141_28_193 or k141_28_195 or k141_35_160 or k141_40_111 or k141_40_78 or k141_44_153 or k141_49_52

3. D-Lactaldehyde:NAD+ 1-oxidoreductase (LALDO2x), EC 1.1.1.78, 1.1.1.79
   H+ + Methylglyoxal + NADH -> D-Lactaldehyde + NAD+  (cytosol)
   Genes: k141_35_160 or k141_44_153

4. Lacaldehyde reductase (R-propane-1,2-diol forming) (LCARR), EC 1.1.1.77
   H+ + D-Lactaldehyde + NADH <-> (R)-Propane-1,2-diol + NAD+  (cytosol)
   Genes: k141_35_160 or k141_49_26

Genes: k141_28_193, k141_28_195, k141_35_160, k141_40_111, k141_40_78, k141_44_153, k141_49_52, k141_49_26, k141_22_14